SRR9221909.asm1 (Gibbons-Lab/2021_microbiome_course_data): Central Metabolism
Organism: an organism or community that the file does not name
3 reactions and 2 genes.
The model file names no subsystems; reactions are grouped by the subsystem or pathway that their identifiers have in BiGG, VMH, KEGG or MetaCyc, so a group may be only a fragment of its pathway.

- 3-Hydroxypropanal + H+ + NADH <-> 1,3-Propanediol + NAD+ in the cytosol. 1,3-propanediol dehydrogenase (EC 1.1.1.202), encoded by k79_37_55. Rhea 23188, 23189; KEGG R03119; MetaNetX MNXR94691.
- Myo-Inositol + NAD+ -> 2-Inosose + H+ + NADH in the cytosol. Inositol 2-dehydrogenase (EC 1.1.1.18), no gene assigned. Rhea 16949, 16950; KEGG R01183; MetaNetX MNXR100842.
- ATP + Phosphate + Pyruvate -> AMP + H+ + Phosphoenolpyruvate + Diphosphate in the cytosol. Pyruvate,phosphate dikinase. (EC 2.7.9.1), encoded by k79_114_73. Rhea 10756, 10757; KEGG R00206; MetaNetX MNXR103107.

Genes: k79_37_55, k79_114_73